# Biosynthesis of secondary metabolites - Martes martes (European pine marten)
KEGG pathway mmaq01110
Organism: Martes martes (European pine marten)
Genes are placed on KEGG's reference pathway by orthology. The organism may not use every step.
Only part of this genome's gene assignments is listed here.
Class: Pathway map

C10-C20 isoprenoid biosynthesis, non-plant eukaryotes (module M00367, complete in this genome)
(1) Dimethylallyl diphosphate + Isopentenyl diphosphate <=> Geranyl diphosphate. Dimethylallyl diphosphate + Isopentenyl diphosphate <=> Diphosphate + Geranyl diphosphate (R01658, EC 2.5.1.1). Catalysed by farnesyl diphosphate synthase: FDPS (308356332); geranylgeranyl diphosphate synthase, type III: GGPS1 (308355153).
(2) Geranyl diphosphate + Isopentenyl diphosphate <=> trans,trans-Farnesyl diphosphate. Geranyl diphosphate + Isopentenyl diphosphate <=> Diphosphate + trans,trans-Farnesyl diphosphate (R02003, EC 2.5.1.10). Catalysed by farnesyl diphosphate synthase: FDPS; geranylgeranyl diphosphate synthase, type III: GGPS1.
(3) trans,trans-Farnesyl diphosphate + Isopentenyl diphosphate <=> Geranylgeranyl diphosphate. trans,trans-Farnesyl diphosphate + Isopentenyl diphosphate <=> Diphosphate + Geranylgeranyl diphosphate (R02061, EC 2.5.1.29). Catalysed by geranylgeranyl diphosphate synthase, type III: GGPS1.

Further reactions
- Squalene <=> (S)-2,3-Epoxysqualene. Squalene + Oxygen + [Reduced NADPH---hemoprotein reductase] <=> (S)-2,3-Epoxysqualene + [Oxidized NADPH---hemoprotein reductase] + H2O (R02874, EC 1.14.14.17). Catalysed by squalene monooxygenase: SQLE (308342567).
- 4,4-Dimethyl-5alpha-cholesta-8,14,24-trien-3beta-ol <=> 14-Demethyllanosterol. 14-Demethyllanosterol + NADP+ <=> 4,4-Dimethyl-5alpha-cholesta-8,14,24-trien-3beta-ol + NADPH + H+ (R05639, EC 1.3.1.70). Catalysed by Delta14-sterol reductase (lamin-B receptor): LBR (308355546).
- 14-Demethyllanosterol <=> 4alpha-Methylzymosterol-4-carboxylate. 14-Demethyllanosterol + 6 Ferrocytochrome b5 + 3 Oxygen + 6 H+ <=> 4alpha-Methylzymosterol-4-carboxylate + 6 Ferricytochrome b5 + 4 H2O (R07509, EC 1.14.18.9). Catalysed by methylsterol monooxygenase: MSMO1 (308337826), LOC308345158 (308345158).
- 4alpha-Methylzymosterol <=> 4alpha-Carboxy-5alpha-cholesta-8,24-dien-3beta-ol. 4alpha-Methylzymosterol + 6 Ferrocytochrome b5 + 3 Oxygen + 6 H+ <=> 4alpha-Carboxy-5alpha-cholesta-8,24-dien-3beta-ol + 6 Ferricytochrome b5 + 4 H2O (R12403, EC 1.14.18.9). Catalysed by methylsterol monooxygenase: MSMO1, LOC308345158.
- OPC8-CoA <=> trans-2-Enoyl-OPC8-CoA. OPC8-CoA + FAD <=> trans-2-Enoyl-OPC8-CoA + FADH2 (R07888, EC 1.3.3.6). Catalysed by acyl-CoA oxidase: ACOX3 (308338200), ACOX1 (308356414).
- OPC6-CoA <=> trans-2-Enoyl-OPC6-CoA. OPC6-CoA + FAD <=> trans-2-Enoyl-OPC6-CoA + FADH2 (R07892, EC 1.3.3.6). Catalysed by acyl-CoA oxidase: ACOX3, ACOX1.
- OPC4-CoA <=> trans-2-Enoyl-OPC4-CoA. OPC4-CoA + FAD <=> trans-2-Enoyl-OPC4-CoA + FADH2 (R07896, EC 1.3.3.6). Catalysed by acyl-CoA oxidase: ACOX3, ACOX1.
- Acetyl-CoA <=> Acetoacetyl-CoA. 2 Acetyl-CoA <=> CoA + Acetoacetyl-CoA (R00238, EC 2.3.1.16). Catalysed by acetyl-CoA acyltransferase 2: ACAA2 (308354660).
- (S)-3-Hydroxy-3-methylglutaryl-CoA <=> (R)-Mevalonate. (R)-Mevalonate + CoA + 2 NADP+ <=> (S)-3-Hydroxy-3-methylglutaryl-CoA + 2 NADPH + 2 H+ (R02082, EC 1.1.1.34). Catalysed by hydroxymethylglutaryl-CoA reductase (NADPH): HMGCR (308342759).
- (R)-Mevalonate <=> (R)-5-Phosphomevalonate. ATP + (R)-Mevalonate <=> ADP + (R)-5-Phosphomevalonate (R02245, EC 2.7.1.36). Catalysed by mevalonate kinase: MVK (308354102).
- L-Glutamate <=> L-Glutamyl-tRNA(Glu). tRNA(Glu) + L-Glutamate + ATP <=> L-Glutamyl-tRNA(Glu) + Diphosphate + AMP (R05578, EC 6.1.1.17). Catalysed by glutamyl-tRNA synthetase: EARS2 (308359811); bifunctional glutamyl/prolyl-tRNA synthetase: EPRS1 (308355655).
- Porphobilinogen <=> Hydroxymethylbilane. 4 Porphobilinogen + H2O <=> Hydroxymethylbilane + 4 Ammonia (R00084, EC 2.5.1.61). Catalysed by hydroxymethylbilane synthase: HMBS (308350604).
- Hydroxymethylbilane <=> Uroporphyrinogen III. Hydroxymethylbilane <=> Uroporphyrinogen III + H2O (R03165, EC 4.2.1.75). Catalysed by uroporphyrinogen-III synthase: UROS (308354958).
- Uroporphyrinogen III <=> Coproporphyrinogen III. Uroporphyrinogen III <=> Coproporphyrinogen III + 4 CO2 (R03197, EC 4.1.1.37). Catalysed by uroporphyrinogen decarboxylase: UROD (308341333).
- Hydrogen peroxide <=> Oxygen. 2 Hydrogen peroxide <=> Oxygen + 2 H2O (R00009, EC 1.11.1.6). Catalysed by catalase: CAT (308350565).
- Glyoxylate + L-Glutamate <=> 2-Oxoglutarate + Glycine. Glycine + 2-Oxoglutarate <=> Glyoxylate + L-Glutamate (R00372, EC 2.6.1.44). Catalysed by alanine-glyoxylate transaminase / serine-glyoxylate transaminase / serine-pyruvate transaminase: AGXT (308339464).
- L-Serine + Glyoxylate <=> Hydroxypyruvate + Glycine (R00588, EC 2.6.1.45). Catalysed by alanine-glyoxylate transaminase / serine-glyoxylate transaminase / serine-pyruvate transaminase: AGXT.
- Hydroxypyruvate <=> D-Glycerate. D-Glycerate + NAD+ <=> Hydroxypyruvate + NADH + H+ (R01388, EC 1.1.1.81). Catalysed by glyoxylate/hydroxypyruvate reductase: GRHPR (308352797).
- Hydroxypyruvate <=> D-Glycerate. D-Glycerate + NADP+ <=> Hydroxypyruvate + NADPH + H+ (R01392, EC 1.1.1.79, 1.1.1.81). Catalysed by glyoxylate/hydroxypyruvate reductase: GRHPR.
- Glycine <=> Ammonia. Glycine + Tetrahydrofolate + NAD+ <=> 5,10-Methylenetetrahydrofolate + Ammonia + CO2 + NADH + H+ (R01221, EC 1.4.1.27). Catalysed by dihydrolipoyl dehydrogenase: DLD (308352425); glycine cleavage system T protein (aminomethyltransferase): AMT (308345427).
- Riboflavin <=> FMN. ATP + Riboflavin <=> ADP + FMN (R00549, EC 2.7.1.26). Catalysed by riboflavin kinase: RFK (308352901).
- FMN <=> FAD. ATP + FMN <=> Diphosphate + FAD (R00161, EC 2.7.7.2). Catalysed by FAD synthetase: FLAD1 (308356131).
- L-Methionine <=> S-Adenosyl-L-methionine. Orthophosphate + Diphosphate + S-Adenosyl-L-methionine <=> ATP + L-Methionine + H2O (R00177, EC 2.5.1.6). Catalysed by S-adenosylmethionine synthetase: MAT2B (308343053), MAT2A (308349743), MAT1A (308354805).
- Citrate <=> cis-Aconitate. Citrate <=> cis-Aconitate + H2O (R01325, EC 4.2.1.3). Catalysed by aconitate hydratase: ACO2 (308347601), ACO1 (308353087).
- cis-Aconitate <=> Isocitrate. Isocitrate <=> cis-Aconitate + H2O (R01900, EC 4.2.1.3). Catalysed by aconitate hydratase: ACO2, ACO1.
- (S)-Malate <=> Oxaloacetate. (S)-Malate + NAD+ <=> Oxaloacetate + NADH + H+ (R00342, EC 1.1.1.37). Catalysed by malate dehydrogenase: MDH1 (308337909); malate dehydrogenase: MDH2 (308359149).
- L-Glutamine <=> Carbamoyl phosphate. 2 ATP + L-Glutamine + HCO3- + H2O <=> 2 ADP + Orthophosphate + L-Glutamate + Carbamoyl phosphate (R00575, EC 6.3.5.5). Catalysed by carbamoyl-phosphate synthase / aspartate carbamoyltransferase / dihydroorotase: CAD (308348691).
- L-Citrulline <=> N-(L-Arginino)succinate. ATP + L-Citrulline + L-Aspartate <=> AMP + Diphosphate + N-(L-Arginino)succinate (R01954, EC 6.3.4.5). Catalysed by argininosuccinate synthase: ASS1 (308353495).
- L-Aspartate <=> beta-Alanine. L-Aspartate <=> beta-Alanine + CO2 (R00489, EC 4.1.1.15). Catalysed by glutamate decarboxylase: GAD1 (308339721), GAD2 (308348184), LOC308354237 (308354237).
- Phenylpyruvate <=> L-Phenylalanine. L-Phenylalanine + 2-Oxoglutarate <=> Phenylpyruvate + L-Glutamate (R00694, EC 2.6.1.1, 2.6.1.5). Catalysed by tyrosine aminotransferase: TAT (308358824); aspartate aminotransferase, mitochondrial: GOT2 (308358000).
- trans,trans-Farnesyl diphosphate <=> ditrans,polycis-Polyprenyl diphosphate. trans,trans-Farnesyl diphosphate + n Isopentenyl diphosphate <=> ditrans,polycis-Polyprenyl diphosphate + n Diphosphate (R05556, EC 2.5.1.87). Catalysed by dehydrodolichyl diphosphate syntase complex subunit NUS1: NUS1 (308344935).
- trans,trans-Farnesyl diphosphate <=> S-Farnesyl protein. trans,trans-Farnesyl diphosphate + Protein-cysteine <=> S-Farnesyl protein + Diphosphate (R09844, EC 2.5.1.58). Catalysed by protein farnesyltransferase subunit beta: FNTB (308345522); protein farnesyltransferase/geranylgeranyltransferase type-1 subunit alpha: FNTA (308338543).
- Acetyl-CoA + Oxaloacetate <=> Citrate. ATP + Citrate + CoA <=> ADP + Orthophosphate + Acetyl-CoA + Oxaloacetate (R00352, EC 2.3.3.8). Catalysed by ATP citrate (pro-S)-lyase: ACLY (308357655).
- Acetyl-CoA <=> Malonyl-CoA. ATP + Acetyl-CoA + HCO3- <=> ADP + Orthophosphate + Malonyl-CoA (R00742, EC 6.4.1.2). Catalysed by acetyl-CoA carboxylase / biotin carboxylase 2: ACACB (308353904).
- Acetaldehyde <=> Acetate. Acetaldehyde + NAD+ + H2O <=> Acetate + NADH + H+ (R00710, EC 1.2.1.3). Catalysed by aldehyde dehydrogenase family 9 member A1: ALDH9A1 (308356263).
- Acetate <=> Acetyl-CoA. ATP + Acetate + CoA <=> AMP + Diphosphate + Acetyl-CoA (R00235, EC 6.2.1.1). Catalysed by acetyl-CoA synthetase: ACSS2 (308348632), ACSS1 (308348771).
- Propanoyl-CoA + Acetyl-CoA <=> 2-Methylacetoacetyl-CoA. Propanoyl-CoA + Acetyl-CoA <=> CoA + 2-Methylacetoacetyl-CoA (R00927, EC 2.3.1.16). Catalysed by acetyl-CoA acyltransferase 2: ACAA2.
- L-Aspartate <=> Oxaloacetate. L-Aspartate + 2-Oxoglutarate <=> Oxaloacetate + L-Glutamate (R00355, EC 2.6.1.1). Catalysed by aspartate aminotransferase, mitochondrial: GOT2.
- Pyruvate <=> Phosphoenolpyruvate. ATP + Pyruvate <=> ADP + Phosphoenolpyruvate (R00200, EC 2.7.1.40). Catalysed by pyruvate kinase: PKM (308346126); pyruvate kinase isozymes R/L: PKLR (308355784).
- Pyruvate <=> Acetyl-CoA. Pyruvate + CoA + NAD+ <=> Acetyl-CoA + CO2 + NADH + H+ (R00209, EC 1.2.1.104). Catalysed by pyruvate dehydrogenase E1 component subunit beta: PDHB (308347960), LOC308354437 (308354437); dihydrolipoyl dehydrogenase: DLD.
- Sinapyl alcohol <=> Syringyl lignin (R03919, EC 1.11.1.7). Catalysed by peroxiredoxin 6: PRDX6 (308355525).
- Dopamine <=> 3,4-Dihydroxyphenylacetaldehyde. Dopamine + H2O + Oxygen <=> 3,4-Dihydroxyphenylacetaldehyde + Ammonia + Hydrogen peroxide (R04300, EC 1.4.3.21). Catalysed by primary-amine oxidase: AOC2 (308356988), AOC3 (308357058), LOC308357093 (308357093).
- L-Tyrosine <=> 3-(4-Hydroxyphenyl)pyruvate. L-Tyrosine + 2-Oxoglutarate <=> 3-(4-Hydroxyphenyl)pyruvate + L-Glutamate (R00734, EC 2.6.1.1, 2.6.1.5). Catalysed by tyrosine aminotransferase: TAT; aspartate aminotransferase, mitochondrial: GOT2.
- Coniferyl alcohol <=> Guaiacyl lignin (R02596, EC 1.11.1.7). Catalysed by peroxiredoxin 6: PRDX6.
- 4-Coumaryl alcohol <=> p-Hydroxyphenyl lignin (R04007, EC 1.11.1.7). Catalysed by peroxiredoxin 6: PRDX6.
- 2-Oxoglutarate <=> Succinyl-CoA. 2-Oxoglutarate + CoA + NAD+ <=> Succinyl-CoA + CO2 + NADH + H+ (R08549, EC 1.2.1.105). Catalysed by 2-oxoglutarate dehydrogenase E1 component: OGDH (308352713), OGDHL (308355492); dihydrolipoyl dehydrogenase: DLD.
- L-Glutamate <=> L-Glutamyl 5-phosphate. ATP + L-Glutamate <=> ADP + L-Glutamyl 5-phosphate (R00239, EC 2.7.2.11). Catalysed by delta-1-pyrroline-5-carboxylate synthetase: ALDH18A1 (308355249).
- L-Glutamate <=> N-Acetyl-L-glutamate. Acetyl-CoA + L-Glutamate <=> CoA + N-Acetyl-L-glutamate (R00259, EC 2.3.1.1). Catalysed by N-acetylglutamate synthase: NAGS (308356722).
- Uroporphyrinogen I <=> Coproporphyrinogen I. Uroporphyrinogen I <=> Coproporphyrinogen I + 4 CO2 (R04972, EC 4.1.1.37). Catalysed by uroporphyrinogen decarboxylase: UROD.
- Heme <=> Heme O. Heme + H2O + trans,trans-Farnesyl diphosphate <=> Heme O + Diphosphate (R07411, EC 2.5.1.141). Catalysed by heme o synthase: COX10 (308357787).
- L-Serine <=> O-Phospho-L-serine. O-Phospho-L-serine + H2O <=> L-Serine + Orthophosphate (R00582, EC 3.1.3.3). Catalysed by phosphoserine phosphatase: PSPH (308359684).
- L-Serine <=> L-Cysteine. L-Serine + Hydrogen sulfide <=> L-Cysteine + H2O (R00891, EC 4.2.1.22). Catalysed by cystathionine beta-synthase: CBS (308343540).
- L-Serine <=> L-Cystathionine. L-Serine + L-Homocysteine <=> L-Cystathionine + H2O (R01290, EC 4.2.1.22). Catalysed by cystathionine beta-synthase: CBS.
- L-Cystathionine <=> L-Homocysteine. L-Cystathionine + H2O <=> L-Homocysteine + Ammonia + Pyruvate (R01286, EC 4.4.1.13). Catalysed by kynurenine---oxoglutarate transaminase / cysteine-S-conjugate beta-lyase / glutamine---phenylpyruvate transaminase: KYAT3 (308342547), KYAT1 (308352808).
- L-Homocysteine <=> L-Methionine. Betaine + L-Homocysteine <=> N,N-Dimethylglycine + L-Methionine (R02821, EC 2.1.1.5). Catalysed by betaine-homocysteine S-methyltransferase: LOC308343700 (308343700).
- 2-Phospho-D-glycerate <=> Phosphoenolpyruvate. 2-Phospho-D-glycerate <=> Phosphoenolpyruvate + H2O (R00658, EC 4.2.1.11). Catalysed by enolase 4: ENO4 (308355318).
- 2-Phospho-D-glycerate <=> 3-Phospho-D-glycerate (R01518, EC 5.4.2.11). Catalysed by 2,3-bisphosphoglycerate-dependent phosphoglycerate mutase: PGAM2 (308352355), PGAM1 (308355216); bisphosphoglycerate/phosphoglycerate mutase: BPGM (308352782).
- Ammonia <=> L-Glutamine. L-Glutamine + H2O <=> L-Glutamate + Ammonia (R00256, EC 6.3.5.5). Catalysed by carbamoyl-phosphate synthase / aspartate carbamoyltransferase / dihydroorotase: CAD.
- ATP + Glycerone <=> ADP + Glycerone phosphate (R01011, EC 2.7.1.29). Catalysed by triose/dihydroxyacetone kinase / FAD-AMP lyase (cyclizing): TKFC (308350207).
- ADP <=> ATP. ATP + H2O <=> ADP + Orthophosphate (R00086, EC 3.6.1.5). Catalysed by apyrase: ENTPD3 (308342632), ENTPD8 (308352834), ENTPD1 (308354768).
- Links 1-Acylglycerol and Glycerol. 1-Acylglycerol + H2O <=> Glycerol + Fatty acid (R01351, EC 3.1.1.23). Catalysed by abhydrolase domain-containing protein 16A: ABHD16A (308344218).
- Links Glycerol and D-Glyceraldehyde. Glycerol + NAD+ <=> D-Glyceraldehyde + NADH + H+ (R01036, EC 1.1.1.21). Catalysed by aldehyde reductase: LOC308352705 (308352705).
- Links D-Glyceraldehyde and D-Glycerate. D-Glyceraldehyde + NAD+ + H2O <=> D-Glycerate + NADH + H+ (R01752, EC 1.2.1.3). Catalysed by aldehyde dehydrogenase family 9 member A1: ALDH9A1.
- Links Triacylglycerol and 1,2-Diacyl-sn-glycerol. Triacylglycerol + H2O <=> 1,2-Diacyl-sn-glycerol + Fatty acid (R02250, EC 3.1.1.3). Catalysed by bile salt-stimulated lipase: CEL (308353726); pancreatic triacylglycerol lipase: LOC308355413 (308355413); pancreatic lipase-related protein 1: PNLIPRP1 (308355412); pancreatic lipase-related protein 2: LOC308355465 (308355465); patatin-like phospholipase domain-containing protein 2: PNPLA2 (308349967); endothelial lipase: LIPG (308353863).
- 1,2-Diacyl-sn-glycerol <=> Phosphatidate. Phosphatidate + H2O <=> 1,2-Diacyl-sn-glycerol + Orthophosphate (R02239, EC 3.1.3.4). Catalysed by phospholipid phosphatase: PLPP3 (308340958), PLPP1 (308342742), PLPP2 (308348689); phosphatidate phosphatase LPIN: LPIN1 (308348901), LPIN3 (308348959), LPIN2 (308353810); diacylglycerol diphosphate phosphatase / phosphatidate phosphatase: PLPP4 (308355169), PLPP5 (308359965).
- Phosphatidylethanolamine <=> Phosphatidate. Phosphatidylethanolamine + H2O <=> Ethanolamine + Phosphatidate (R02051, EC 3.1.4.4). Catalysed by phospholipase D1/2: PLD2 (308356546), PLD1 (308358109); phospholipase D3/4: PLD4 (308346745), PLD3 (308358643).
- Phosphatidylcholine <=> Phosphatidate. Phosphatidylcholine + H2O <=> Phosphatidate + Choline (R01310, EC 3.1.4.4). Catalysed by phospholipase D1/2: PLD2, PLD1; phospholipase D3/4: PLD4, PLD3.
- Phosphatidate <=> 1-Acyl-sn-glycerol 3-phosphate. Phosphatidate + CoA <=> 1-Acyl-sn-glycerol 3-phosphate + Acyl-CoA (R02241, EC 2.3.1.51). Catalysed by lysocardiolipin and lysophospholipid acyltransferase: LCLAT1 (308349927); lysophosphatidic acid acyltransferase / lysophosphatidylinositol acyltransferase: AGPAT3 (308339037), AGPAT4 (308345248).
- Links Triacylglycerol and 1,2-Diacyl-sn-glycerol. Triacylglycerol + CoA <=> 1,2-Diacyl-sn-glycerol + Acyl-CoA (R02251, EC 2.3.1.20). Catalysed by diacylglycerol O-acyltransferase 2: DGAT2 (308350547); 2-acylglycerol O-acyltransferase 3: MOGAT3 (308359505).
- Phosphatidylcholine <=> (9Z,12Z,15Z)-Octadecatrienoic acid. Phosphatidylcholine + H2O <=> 1-Acyl-sn-glycero-3-phosphocholine + (9Z,12Z,15Z)-Octadecatrienoic acid (R07859, EC 3.1.1.4). Catalysed by secretory phospholipase A2: PLA2G12A (308338426), PLA2G2F (308341746), LOC308342230 (308342230), PLA2G2C (308342231), LOC308342232 (308342232), LOC308342233 (308342233), PLA2G1B (308354170), PLA2G3 (308354626), PLA2G12B (308354829), PLA2G10 (308359552); phospholipase B1, membrane-associated: PLB1 (308349725); cytosolic phospholipase A2: LOC308345627 (308345627), PLA2G4E (308346310), PLA2G4D (308346656), PLA2G4F (308346657), PLA2G4A (308356040); calcium-independent phospholipase A2: PLA2G6 (308348114).
- Phosphatidylethanolamine <=> 1,2-Diacyl-sn-glycerol. Phosphatidylethanolamine + H2O <=> 1,2-Diacyl-sn-glycerol + Ethanolamine phosphate (R02052, EC 3.1.4.62). Catalysed by sphingomyelin synthase / ceramide phosphoethanolamine synthase / phosphatidylethanolamine phospholipase C: SGMS2 (308338596), SGMS1 (308354878); ceramide phosphoethanolamine synthase / phosphatidylethanolamine phospholipase C: SAMD8 (308354707).
- L-Glutamate 5-semialdehyde <=> L-Glutamyl 5-phosphate. L-Glutamate 5-semialdehyde + Orthophosphate + NADP+ <=> L-Glutamyl 5-phosphate + NADPH + H+ (R03313, EC 1.2.1.41). Catalysed by delta-1-pyrroline-5-carboxylate synthetase: ALDH18A1.
- N-Methylputrescine <=> 1-Methylpyrrolinium. N-Methylputrescine + Oxygen + H+ <=> 1-Methylpyrrolinium + Hydrogen peroxide + Ammonia (R04027, EC 1.4.3.21). Catalysed by primary-amine oxidase: AOC2, AOC3, LOC308357093.
- sn-Glycerol 3-phosphate <=> Glycerone phosphate. sn-Glycerol 3-phosphate + NAD+ <=> Glycerone phosphate + NADH + H+ (R00842, EC 1.1.1.8). Catalysed by glycerol-3-phosphate dehydrogenase (NAD+): GPD1 (308347575), GPD1L (308353536).
- 3-Methoxy-4-hydroxy-5-polyprenylbenzoate <=> 2-Polyprenyl-6-methoxyphenol. 3-Methoxy-4-hydroxy-5-polyprenylbenzoate <=> 2-Polyprenyl-6-methoxyphenol + CO2 (R08772, EC 4.1.1.130). Catalysed by 4-hydroxy-3-methoxy-5-polyprenylbenzoate decarboxylase: COQ4 (308353588).
- 2-Polyprenyl-3-methyl-6-methoxy-1,4-benzoquinone <=> 2-Polyprenyl-3-methyl-5-hydroxy-6-methoxy-1,4-benzoquinone. 2-Polyprenyl-3-methyl-6-methoxy-1,4-benzoquinone + NADH + Oxygen <=> 2-Polyprenyl-3-methyl-5-hydroxy-6-methoxy-1,4-benzoquinone + NAD+ + H2O (R13408, EC 1.14.13.253). Catalysed by 3-demethoxyubiquinone 3-hydroxylase (NADH): COQ7 (308359493).
- D-Fructose 6-phosphate <=> D-Fructose 1,6-bisphosphate. ATP + D-Fructose 6-phosphate <=> ADP + D-Fructose 1,6-bisphosphate (R00756, EC 2.7.1.11). Catalysed by 6-phosphofructokinase 1: PFKP (308347645), PFKM (308348139), PFKL (308353175).
- D-Fructose 1,6-bisphosphate <=> Glycerone phosphate + D-Glyceraldehyde 3-phosphate (R01068, EC 4.1.2.13). Catalysed by fructose-bisphosphate aldolase, class I: ALDOC (308338066), ALDOB (308353255), ALDOA (308359626).
- D-Glyceraldehyde 3-phosphate <=> Glycerone phosphate (R01015, EC 5.3.1.1). Catalysed by triosephosphate isomerase (TIM): TPI1 (308348470).
- D-Glyceraldehyde 3-phosphate <=> 3-Phospho-D-glyceroyl phosphate. D-Glyceraldehyde 3-phosphate + Orthophosphate + NAD+ <=> 3-Phospho-D-glyceroyl phosphate + NADH + H+ (R01061, EC 1.2.1.12). Catalysed by glyceraldehyde 3-phosphate dehydrogenase (phosphorylating): GAPDH (308347336).
- L-2-Aminoadipate <=> 2-Oxoadipate. L-2-Aminoadipate + 2-Oxoglutarate <=> 2-Oxoadipate + L-Glutamate (R01939, EC 2.6.1.39). Catalysed by kynurenine/2-aminoadipate aminotransferase: AADAT (308338573).
- 2-Oxoadipate <=> Glutaryl-CoA. 2-Oxoadipate + CoA + NAD+ <=> Glutaryl-CoA + CO2 + NADH + H+ (R01933, EC 1.2.1.-). Catalysed by dihydrolipoyl dehydrogenase: DLD.
- L-2-Aminoadipate 6-semialdehyde <=> N6-(L-1,3-Dicarboxypropyl)-L-lysine. N6-(L-1,3-Dicarboxypropyl)-L-lysine + NAD+ + H2O <=> L-Glutamate + L-2-Aminoadipate 6-semialdehyde + NADH + H+ (R02313, EC 1.5.1.9). Catalysed by alpha-aminoadipic semialdehyde synthase: AASS (308352321).
- N6-(L-1,3-Dicarboxypropyl)-L-lysine <=> L-Lysine. N6-(L-1,3-Dicarboxypropyl)-L-lysine + NADP+ + H2O <=> L-Lysine + 2-Oxoglutarate + NADPH + H+ (R00716, EC 1.5.1.8). Catalysed by alpha-aminoadipic semialdehyde synthase: AASS.
- Cephalosporin C <=> (7R)-7-(5-Carboxy-5-oxopentanoyl)aminocephalosporinate. Cephalosporin C + H2O + Oxygen <=> (7R)-7-(5-Carboxy-5-oxopentanoyl)aminocephalosporinate + Ammonia + Hydrogen peroxide (R07400, EC 1.4.3.3). Catalysed by D-amino-acid oxidase: DAO (308354568).
- L-Arginine <=> L-Citrulline. 2 L-Arginine + 4 Oxygen + 3 NADPH + 3 H+ <=> 2 Nitric oxide + 2 L-Citrulline + 3 NADP+ + 4 H2O (R00557, EC 1.14.13.39). Catalysed by nitric-oxide synthase, brain: NOS1 (308354599); nitric-oxide synthase, inducible: NOS2 (308357377).
- L-Arginine <=> Agmatine. L-Arginine <=> Agmatine + CO2 (R00566, EC 4.1.1.19). Catalysed by arginine decarboxylase: AZIN2 (308341092).
- Propanoyl-CoA <=> (S)-Methylmalonyl-CoA. ATP + Propanoyl-CoA + HCO3- <=> ADP + Orthophosphate + (S)-Methylmalonyl-CoA (R01859, EC 6.4.1.3). Catalysed by propionyl-CoA carboxylase beta subunit: PCCB (308343236).
- Isocitrate <=> 2-Oxoglutarate. Isocitrate + NAD+ <=> 2-Oxoglutarate + CO2 + NADH + H+ (R00709, EC 1.1.1.41). Catalysed by isocitrate dehydrogenase (NAD+): IDH3G (308337691), IDH3A (308345797), IDH3B (308348563), LOC308351883 (308351883).
- (S)-Malate <=> Fumarate. (S)-Malate <=> Fumarate + H2O (R01082, EC 4.2.1.2). Catalysed by fumarate hydratase, class II: FH (308355846).
- D-Glucose 1-phosphate <=> alpha-D-Glucose 6-phosphate (R00959, EC 5.4.2.2). Catalysed by phosphoglucomutase: PGM1 (308342291).
- 6-Phospho-D-gluconate <=> D-Ribulose 5-phosphate. 6-Phospho-D-gluconate + NADP+ <=> D-Ribulose 5-phosphate + CO2 + NADPH + H+ (R01528, EC 1.1.1.44). Catalysed by 6-phosphogluconate dehydrogenase: PGD (308340934).
- 6-Phospho-D-gluconate <=> D-Ribulose 5-phosphate. 6-Phospho-D-gluconate + NAD+ <=> D-Ribulose 5-phosphate + CO2 + NADH + H+ (R10221, EC 1.1.1.343). Catalysed by 6-phosphogluconate dehydrogenase: PGD.
- D-Glucose 1-phosphate <=> D-Glucose 6-phosphate (R08639, EC 5.4.2.2). Catalysed by phosphoglucomutase: PGM1.
- D-Glucose 6-phosphate <=> D-Glucose. ATP + D-Glucose <=> ADP + D-Glucose 6-phosphate (R00299, EC 2.7.1.1). Catalysed by hexokinase: HK3 (308343721), HK2 (308348827), HK1 (308355307), HKDC1 (308355308).
- D-Glucono-1,5-lactone <=> D-Gluconic acid. D-Glucono-1,5-lactone + H2O <=> D-Gluconic acid (R01519, EC 3.1.1.17). Catalysed by gluconolactonase: RGN (308336910).
- D-Gluconic acid <=> 6-Phospho-D-gluconate. ATP + D-Gluconic acid <=> ADP + 6-Phospho-D-gluconate (R01737, EC 2.7.1.12). Catalysed by gluconokinase: IDNK (308353140).
- D-Glucose 6-phosphate <=> D-Glucose. D-Glucose 6-phosphate + H2O <=> D-Glucose + Orthophosphate (R00303, EC 3.1.3.9). Catalysed by glucose-6-phosphatase: G6PC2 (308339920), G6PC1 (308356721), G6PC3 (308357706).
- 1D-myo-Inositol 3-phosphate <=> myo-Inositol. 1D-myo-Inositol 3-phosphate + H2O <=> myo-Inositol + Orthophosphate (R01187, EC 3.1.3.25). Catalysed by myo-inositol-1(or 4)-monophosphatase: IMPA1 (308341507), IMPA2 (308354208).
- Succinate <=> Succinyl-CoA. GTP + Succinate + CoA <=> GDP + Orthophosphate + Succinyl-CoA (R00432, EC 6.2.1.4). Catalysed by succinyl-CoA synthetase alpha subunit: SUCLG1 (308349242); succinyl-CoA synthetase beta subunit: SUCLA2 (308340581), SUCLG2 (308359231).
- Succinate <=> Succinyl-CoA. ITP + Succinate + CoA <=> IDP + Orthophosphate + Succinyl-CoA (R00727, EC 6.2.1.4). Catalysed by succinyl-CoA synthetase alpha subunit: SUCLG1; succinyl-CoA synthetase beta subunit: SUCLA2, SUCLG2.
- Succinate <=> Fumarate. Quinone + Succinate <=> Hydroquinone + Fumarate (R02164, EC 1.3.5.1). Catalysed by succinate dehydrogenase (ubiquinone) cytochrome b560 subunit: SDHC (308355650).
- L-Threonine <=> Glycine. L-Threonine <=> Glycine + Acetaldehyde (R00751, EC 4.1.2.48). Catalysed by threonine aldolase: LOC308357523 (308357523).
- Cadaverine <=> 5-Aminopentanal. Cadaverine + H2O + Oxygen <=> 5-Aminopentanal + Ammonia + Hydrogen peroxide (R06740, EC 1.4.3.21). Catalysed by primary-amine oxidase: AOC2, AOC3, LOC308357093.
- AMP <=> ADP. ADP + H2O <=> AMP + Orthophosphate (R00122, EC 3.6.1.5). Catalysed by apyrase: ENTPD3, ENTPD8, ENTPD1.
- Xanthosine 5'-phosphate <=> Xanthine. Xanthosine 5'-phosphate + Diphosphate <=> Xanthine + 5-Phospho-alpha-D-ribose 1-diphosphate (R02142, EC 2.4.2.8). Catalysed by hypoxanthine phosphoribosyltransferase: HPRT1 (308337739), LOC308353002 (308353002).
- Xanthosine 5'-phosphate <=> Xanthosine. Xanthosine 5'-phosphate + H2O <=> Xanthosine + Orthophosphate (R02719, EC 3.1.3.5). Catalysed by 5'-nucleotidase: NT5C1A (308342337), LOC308349172 (308349172), NT5C2 (308355300), NT5C (308356862), NT5M (308357285).
- L-Asparagine <=> L-Aspartate. L-Asparagine + H2O <=> L-Aspartate + Ammonia (R00485, EC 3.5.1.1). Catalysed by L-asparaginase / beta-aspartyl-peptidase: ASRGL1 (308351569).
- Ethanol <=> Acetaldehyde. Ethanol + NADP+ <=> Acetaldehyde + NADPH + H+ (R00746, EC 1.1.1.2). Catalysed by alcohol dehydrogenase (NADP+): AKR1A1 (308341054).
- Ethanol <=> Acetaldehyde. Ethanol + NAD+ <=> Acetaldehyde + NADH + H+ (R00754, EC 1.1.1.1). Catalysed by alcohol dehydrogenase 6: ADH6 (308339003).
- Butanoyl-CoA <=> Crotonoyl-CoA. Butanoyl-CoA + FAD <=> FADH2 + Crotonoyl-CoA (R01175, EC 1.3.3.6, 1.3.8.7). Catalysed by acyl-CoA oxidase: ACOX3, ACOX1; acyl-CoA dehydrogenase: ACADM (308341875).
- alpha-D-Glucose <=> beta-D-Glucose (R01602, EC 5.1.3.3). Catalysed by aldose 1-epimerase: GALM (308349749).
- beta-D-Glucose <=> beta-D-Glucose 6-phosphate. ATP + beta-D-Glucose <=> ADP + beta-D-Glucose 6-phosphate (R01600, EC 2.7.1.1). Catalysed by hexokinase: HK3, HK2, HK1, HKDC1.
- alpha-D-Glucose <=> alpha-D-Glucose 6-phosphate. ATP + alpha-D-Glucose <=> ADP + alpha-D-Glucose 6-phosphate (R01786, EC 2.7.1.1). Catalysed by hexokinase: HK3, HK2, HK1, HKDC1.
- (S)-3-Hydroxybutanoyl-CoA <=> Acetoacetyl-CoA. (S)-3-Hydroxybutanoyl-CoA + NAD+ <=> Acetoacetyl-CoA + NADH + H+ (R01975, EC 1.1.1.35). Catalysed by enoyl-CoA hydratase / 3-hydroxyacyl-CoA dehydrogenase / 3,2-trans-enoyl-CoA isomerase: EHHADH (308341287).
- Bilirubin <=> Biliverdin. Bilirubin + NAD+ <=> Biliverdin + NADH + H+ (R02391, EC 1.3.1.24). Catalysed by biliverdin reductase: BLVRA (308352074).
- Bilirubin <=> Biliverdin. Bilirubin + NADP+ <=> Biliverdin + NADPH + H+ (R02393, EC 1.3.1.24). Catalysed by biliverdin reductase: BLVRA.
- Long-chain acyl-CoA <=> Long-chain fatty acid. Long-chain acyl-CoA + H2O <=> Long-chain fatty acid + CoA (R09450, EC 3.1.2.2). Catalysed by acyl-coenzyme A thioesterase 7: ACOT7 (308341086).
- (S)-3-Hydroxybutanoyl-CoA <=> Crotonoyl-CoA. (S)-3-Hydroxybutanoyl-CoA <=> Crotonoyl-CoA + H2O (R03026, EC 4.2.1.17). Catalysed by enoyl-CoA hydratase: ECHS1 (308354691); enoyl-CoA hydratase / 3-hydroxyacyl-CoA dehydrogenase / 3,2-trans-enoyl-CoA isomerase: EHHADH; enoyl-CoA hydratase / long-chain 3-hydroxyacyl-CoA dehydrogenase: HADHA (308349026).
- (S)-2-Methylbutanoyl-CoA <=> 2-Methylbut-2-enoyl-CoA. (S)-2-Methylbutanoyl-CoA + Acceptor <=> 2-Methylbut-2-enoyl-CoA + Reduced acceptor (R03172, EC 1.3.8.7). Catalysed by acyl-CoA dehydrogenase: ACADM.
- 5-Phosphoribosylamine <=> 5'-Phosphoribosylglycinamide. ATP + 5-Phosphoribosylamine + Glycine <=> ADP + Orthophosphate + 5'-Phosphoribosylglycinamide (R04144, EC 6.3.4.13). Catalysed by phosphoribosylamine--glycine ligase / phosphoribosylglycinamide formyltransferase / phosphoribosylformylglycinamidine cyclo-ligase: GART (308338135).
- 5'-Phosphoribosylglycinamide <=> 5'-Phosphoribosyl-N-formylglycinamide. 10-Formyltetrahydrofolate + 5'-Phosphoribosylglycinamide <=> Tetrahydrofolate + 5'-Phosphoribosyl-N-formylglycinamide (R04325, EC 2.1.2.2). Catalysed by phosphoribosylamine--glycine ligase / phosphoribosylglycinamide formyltransferase / phosphoribosylformylglycinamidine cyclo-ligase: GART.
- 5'-Phosphoribosyl-N-formylglycinamide <=> 2-(Formamido)-N1-(5'-phosphoribosyl)acetamidine. ATP + 5'-Phosphoribosyl-N-formylglycinamide + L-Glutamine + H2O <=> ADP + Orthophosphate + 2-(Formamido)-N1-(5'-phosphoribosyl)acetamidine + L-Glutamate (R04463, EC 6.3.5.3). Catalysed by phosphoribosylformylglycinamidine synthase: PFAS (308356608).
- 2-(Formamido)-N1-(5'-phosphoribosyl)acetamidine <=> Aminoimidazole ribotide. ATP + 2-(Formamido)-N1-(5'-phosphoribosyl)acetamidine <=> ADP + Orthophosphate + Aminoimidazole ribotide (R04208, EC 6.3.3.1). Catalysed by phosphoribosylamine--glycine ligase / phosphoribosylglycinamide formyltransferase / phosphoribosylformylglycinamidine cyclo-ligase: GART.
- (2S,3S)-3-Hydroxy-2-methylbutanoyl-CoA <=> 2-Methylacetoacetyl-CoA. (2S,3S)-3-Hydroxy-2-methylbutanoyl-CoA + NAD+ <=> 2-Methylacetoacetyl-CoA + NADH + H+ (R04203, EC 1.1.1.35). Catalysed by enoyl-CoA hydratase / 3-hydroxyacyl-CoA dehydrogenase / 3,2-trans-enoyl-CoA isomerase: EHHADH.
- (2S,3S)-3-Hydroxy-2-methylbutanoyl-CoA <=> 2-Methylbut-2-enoyl-CoA. (2S,3S)-3-Hydroxy-2-methylbutanoyl-CoA <=> 2-Methylbut-2-enoyl-CoA + H2O (R04204, EC 4.2.1.17). Catalysed by enoyl-CoA hydratase: ECHS1; enoyl-CoA hydratase / 3-hydroxyacyl-CoA dehydrogenase / 3,2-trans-enoyl-CoA isomerase: EHHADH; enoyl-CoA hydratase / long-chain 3-hydroxyacyl-CoA dehydrogenase: HADHA.
- 1,7-Dimethylxanthine <=> Caffeine. Caffeine + NADPH + Oxygen + H+ <=> 1,7-Dimethylxanthine + NADP+ + Formaldehyde + H2O (R07939, EC 1.14.14.1). Catalysed by cytochrome P450 family 1 subfamily A2: LOC308346257 (308346257).
- 1,7-Dimethylxanthine <=> 5-Acetylamino-6-formylamino-3-methyluracil (R07940, EC 2.3.1.5). Catalysed by arylamine N-acetyltransferase: LOC308338182 (308338182).
- 1,7-Dimethylxanthine <=> 1,7-Dimethyluric acid. 1,7-Dimethylxanthine + Oxygen + H2O <=> 1,7-Dimethyluric acid + Hydrogen peroxide (R07977, EC 1.17.3.2). Catalysed by xanthine dehydrogenase/oxidase: XDH (308349445).
- Very-long-chain trans-2,3-dehydroacyl-CoA <=> Very-long-chain acyl-CoA. Very-long-chain acyl-CoA + NADP+ <=> Very-long-chain trans-2,3-dehydroacyl-CoA + NADPH + H+ (R10828, EC 1.3.1.93). Catalysed by very-long-chain enoyl-CoA reductase: TECR (308343122).
- UDP-glucose <=> D-Glucose 1-phosphate. UDP-glucose + H2O <=> UMP + D-Glucose 1-phosphate (R00287, EC 3.6.1.9). Catalysed by ectonucleotide pyrophosphatase/phosphodiesterase family member 1/3: ENPP3 (308344093), ENPP1 (308344745).
- D-Fructose <=> D-Fructose 6-phosphate. ATP + D-Fructose <=> ADP + D-Fructose 6-phosphate (R00760, EC 2.7.1.1). Catalysed by hexokinase: HK3, HK2, HK1, HKDC1.
- Sucrose <=> D-Fructose. Sucrose + H2O <=> D-Fructose + D-Glucose (R00801, EC 3.2.1.10, 3.2.1.20, 3.2.1.48). Catalysed by sucrase-isomaltase: SI (308347101); lysosomal alpha-glucosidase: GAA (308356870); neutral alpha-glucosidase C: GANC (308345573).
- (S)-3-Methyl-2-oxopentanoic acid + Enzyme N6-(lipoyl)lysine <=> [Dihydrolipoyllysine-residue (2-methylpropanoyl)transferase] S-(2-methylbutanoyl)dihydrolipoyllysine + CO2 (R04225, EC 1.2.4.4). Catalysed by 2-oxoisovalerate dehydrogenase E1 component subunit alpha: BCKDHA (308358062).
- Enzyme N6-(dihydrolipoyl)lysine + NAD+ <=> Enzyme N6-(lipoyl)lysine + NADH + H+ (R07618, EC 1.8.1.4). Catalysed by dihydrolipoyl dehydrogenase: DLD.

Modules complete in this genome
- C10-C20 isoprenoid biosynthesis, non-plant eukaryotes (M00367)
- Heme biosynthesis, animals and fungi, glycine => heme (M00868)
